fatty acid beta-oxidation (peroxisome, yeast) in Blautia producta
Subsystem of YL58 (AGStecher/OMM12-Resource), a genome-scale metabolic model of Blautia producta. It holds 5 reactions and 1 gene.

reaction | equation | compartment | EC | gene rule | PMID
rxn09475_c0: acyl-CoA oxidase (octadecanoyl-CoA), peroxisomal | H+ + O2 + strcoa → H2O2 + (2E)-Octadecenoyl-CoA | cytosol | 1.3.3.6 | QQQ92467_1 | -
rxn09476_c0: acyl-CoA oxidase (hexadecanoyl-CoA), peroxisomal | O2 + Palmitoyl-CoA → H2O2 + (2E)-Hexadecenoyl-CoA | cytosol | 1.3.3.6 | QQQ92467_1 | -
rxn09477_c0: acyl-CoA oxidase | O2 + Myristoyl-CoA → H2O2 + (2E)-Tetradecenoyl-CoA | cytosol | 1.3.3.6 | QQQ92467_1 | -
rxn09478_c0: acyl-CoA oxidase (dodecanoyl-CoA), peroxisomal | O2 + Lauroyl-CoA → H2O2 + (2E)-Dodecenoyl-CoA | cytosol | 1.3.3.6 | QQQ92467_1 | -
rxn09479_c0: acyl-CoA oxidase (decanoyl-CoA), peroxisomal | O2 + Decanoyl-CoA → H2O2 + (2E)-Decenoyl-CoA | cytosol | 1.3.3.6 | QQQ92467_1 | -